One subsystem of Path2Models BMID000000140300, a genome-scale metabolic model of Streptococcus pneumoniae (strain 670-6B): 2 reactions and 1 gene.
The model assigns no subsystems; reactions are grouped by the KEGG pathway of their KEGG reaction, so a group may be only a fragment of its pathway. Arrows are two-way because the pipeline did not curate directions.

1. Glutathione: 15-HPETE oxidoreductase, EC 1.11.1.9
   15(S)-HPETE(1-) + 2 glutathione <=> glutathione disulfide(2-) + H2O + 15(S)-HETE(1-)  (intracellular)
   Genes: SP670_0381
   KEGG R07035

2. Glutathione: 5-HPETE oxidoreductase, EC 1.11.1.9
   2 glutathione + 5(S)-HPTE <=> glutathione disulfide(2-) + H2O + 5-hydroxy-6E,8Z,11Z,14Z-icosatetraenoate  (intracellular)
   Genes: SP670_0381
   KEGG R07034

Subsystem: Arachidonic acid metabolism